iEcE24377_1341 (pascalaldo/bigg_models_data): Transport Inner Membrane
Organism: an organism or community that the file does not name
8 reactions and 6 genes.

reaction | equation | compartment | EC | gene rule | PMID
TARTRtpp: Tartrate facilitated transport periplasm | L-tartrate [periplasm] <-> L-tartrate [cytosol] | several | - | - | -
AIRStpp: Aminoimidazole riboside facilitated transport periplasm | Aminoimidazole-riboside [periplasm] <-> Aminoimidazole-riboside [cytosol] | several | - | - | -
CYSIabcpp: L cystine uptake via ABC system periplasm | ATP [cytosol] + H2O [cytosol] + L-Cystine [periplasm] -> ADP [cytosol] + H+ [cytosol] + Phosphate [cytosol] + L-Cystine [cytosol] | several | 3.6.3.21 | - | -
12PPDS2tpp: S Propane 1 2 diol facilitated transport 2 periplasm | (S)-Propane-1,2-diol [periplasm] <-> (S)-Propane-1,2-diol [cytosol] | several | - | EcE24377A_2278 | -
OAAt2_2pp: Oxaloacetate transport via proton symport 2 H  periplasm | 2 H+ [periplasm] + Oxaloacetate [periplasm] -> 2 H+ [cytosol] + Oxaloacetate [cytosol] | several | - | EcE24377A_4016 | -
4HOXPACt2pp: 4 hydroxyphenylacetate transport in via proton symport periplasm | H+ [periplasm] + 4-Hydroxyphenylacetate [periplasm] -> H+ [cytosol] + 4-Hydroxyphenylacetate [cytosol] | several | - | EcE24377A_4501 | -
CLBptspp: cellobiose transport via PEPPyr periplasm | Cellobiose [periplasm] + Phosphoenolpyruvate [cytosol] -> Pyruvate [cytosol] + Cellobiose 6 phosphate [cytosol] | several | - | EcE24377A_1737 and EcE24377A_1738 and EcE24377A_1739 | -
SALCptspp: Salicin transport via PEPPyr periplasm | Phosphoenolpyruvate [cytosol] + Salicin [periplasm] -> Pyruvate [cytosol] + Salicin 6 phosphate [cytosol] | several | - | EcE24377A_1737 and EcE24377A_1738 and EcE24377A_1739 | -